GCA_001729785.1 (dienerlab/2026_strain_course): di-trans,poly-cis-undecaprenyl phosphate biosynthesis
Organism: an organism or community that the file does not name
10 reactions and 5 genes.

1. (2E,6E)-farnesyl-diphosphate:isopentenyl-diphosphate cistransferase (adding 8 isopentenyl units), EC 2.5.1.31
   7 Isopentenyldiphosphate + trans,trans,cis-Geranylgeranyl diphosphate → 7 PPi + 7 H+ + Bactoprenyl diphosphate  (cytosol)
   Genes: CP017183_1_786

2. Undecaprenyl-diphosphate phosphohydrolase, EC 3.6.1.27
   H2O + Bactoprenyl diphosphate → Phosphate + 2 H+ + Undecaprenylphosphate  (cytosol)
   Genes: CP017183_1_1357 or CP017183_1_2383 or CP017183_1_2900 or CP017183_1_3684

3. Undecaprenyl diphosphate synthase, EC 2.5.1.31
   8 Isopentenyldiphosphate + Farnesyldiphosphate → 8 PPi + 8 H+ + Bactoprenyl diphosphate  (cytosol)
   Genes: CP017183_1_786

4. trans,trans,cis-geranylgeranyl-diphosphate:isopentenyl-diphosphate, EC 2.5.1.31
   H+ + Isopentenyldiphosphate + trans,trans,cis-Geranylgeranyl diphosphate → PPi + ditrans,dicis-Pentaprenyl diphosphate  (cytosol)
   Genes: CP017183_1_786

5. ditrans,dicis-pentaprenyl-diphosphate:isopentenyl-diphosphate, EC 2.5.1.31
   Isopentenyldiphosphate + ditrans,dicis-Pentaprenyl diphosphate → PPi + H+ + ditrans,tricis-Hexaprenyl diphosphate  (cytosol)
   Genes: CP017183_1_786

6. ditrans,tricis-hexaprenyl-diphosphate:isopentenyl-diphosphate, EC 2.5.1.31
   Isopentenyldiphosphate + ditrans,tricis-Hexaprenyl diphosphate → PPi + H+ + ditrans,tetracis-Heptaprenyl diphosphate  (cytosol)
   Genes: CP017183_1_786

7. ditrans,tetracis-heptaprenyl-diphosphate:isopentenyl-diphosphate, EC 2.5.1.31
   Isopentenyldiphosphate + ditrans,tetracis-Heptaprenyl diphosphate → PPi + H+ + ditrans,pentacis-Octaprenyl diphosphate  (cytosol)
   Genes: CP017183_1_786

8. ditrans,pentacis-octaprenyl-diphosphate:isopentenyl-diphosphate, EC 2.5.1.31
   Isopentenyldiphosphate + ditrans,pentacis-Octaprenyl diphosphate → PPi + H+ + ditrans,hexacis-Nonaprenyl diphosphate  (cytosol)
   Genes: CP017183_1_786

9. ditrans,hexacis-nonaprenyl-diphosphate:isopentenyl-diphosphate, EC 2.5.1.31
   Isopentenyldiphosphate + ditrans,hexacis-Nonaprenyl diphosphate → PPi + 3 H+ + all trans Decaprenyl diphosphate  (cytosol)
   Genes: CP017183_1_786

10. Di-trans-poly-cis-decaprenylcistransferase, EC 2.5.1.31
   Isopentenyldiphosphate + all trans Decaprenyl diphosphate → PPi + H+ + Bactoprenyl diphosphate  (cytosol)
   Genes: CP017183_1_786

Genes: CP017183_1_1357, CP017183_1_2383, CP017183_1_2900, CP017183_1_3684, CP017183_1_786